iPfu, Genome-scale metabolic model of Pyrococcus furiosus Strain DSM 3638 (zhanglab/GEM-iPfu): "Cyanoamino acid metabolism"
Organism: an organism or community that the file does not name
5 reactions and 1 gene.

1. (R)-Prunasin beta-D-glucohydrolase, EC 3.2.1.21
   H2O + Prunasin <-> D-Glucose + Mandelonitrile  (cytosol)
   Genes: PF0442

2. amygdalin beta-glucosidase, EC 3.2.1.21
   D-Glucose + Prunasin <-> H2O + Amygdalin  (cytosol)
   Genes: PF0442

3. beta-D-glucoside glucohydrolase, EC 3.2.1.21
   H2O + Dhurrin <-> D-Glucose + (S)-4-Hydroxymandelonitrile  (cytosol)
   Genes: PF0442
   Note: "C00221 (beta-D-Glucose) change to C00031 (D-Glucose) to keep consistent as other reactions in the GEM"

4. beta-D-glucoside glucohydrolase, EC 3.2.1.21
   H2O + Lotaustralin <-> D-Glucose + (2R)-2-Hydroxy-2-methylbutanenitrile  (cytosol)
   Genes: PF0442
   Note: "C00221 (beta-D-Glucose) change to C00031 (D-Glucose) to keep consistent as other reactions in the GEM"

5. beta-D-glucoside glucohydrolase, EC 3.2.1.21
   H2O + Linamarin <-> D-Glucose + Acetone cyanohydrin  (cytosol)
   Genes: PF0442
   Note: "C00221 (beta-D-Glucose) change to C00031 (D-Glucose) to keep consistent as other reactions in the GEM"